One subsystem of iECP_1309 (pascalaldo/bigg_models_data), a genome-scale metabolic model of an organism or community that the file does not name: 14 reactions and 13 genes.
The model file names no subsystems; reactions are grouped by the subsystem or pathway that their identifiers have in BiGG, VMH, KEGG or MetaCyc, so a group may be only a fragment of its pathway.

reaction | equation | compartment | EC | gene rule | PMID
S-adenosylhomocysteine nucleosidase | S-Adenosyl-L-homocysteine + H2O => Adenine + S-Ribosyl-L-homocysteine | cytosol | 3.2.2.9 | ECP_0169 | -
S-ribosylhomocysteine cleavage enzyme | S-Ribosyl-L-homocysteine => 4,5-dihydroxy-2,3-pentanedione + L-Homocysteine | cytosol | 4.4.1.21 | ECP_2652 | -
4,5-dihydroxy-2,3-pentanedione cyclization (spontaneous) | 4,5-dihydroxy-2,3-pentanedione => (2R,4S)-2-methyl-2,4-dihydroxydihydrofuran-3-one | cytosol | - | none (spontaneous) | -
(2R,4S)-2-methyl-2,3,3,4-tetrahydroxytetrahydrofuran synthesis (spontaneous) | H2O + (2R,4S)-2-methyl-2,4-dihydroxydihydrofuran-3-one => (2R,4S)-2-methyl-2,3,3,4-tetrahydroxytetrahydrofuran | cytosol | - | none (spontaneous) | -
4 5 dihydroxy 2 3 pentanedione cyclization spontaneous | 4,5-dihydroxy-2,3-pentanedione => H2O + 4-hydroxy-5-methyl-3-2H-furanone | cytosol | - | none (spontaneous) | -
methionine synthase | 5-Methyltetrahydrofolate + L-Homocysteine => H+ + L-Methionine + 5,6,7,8-Tetrahydrofolate | cytosol | 2.1.1.13 | ECP_4228 or ECP_4023 | -
methionine adenosyltransferase | ATP + H2O + L-Methionine => S-Adenosyl-L-methionine + Phosphate + Diphosphate | cytosol | 2.5.1.6 | ECP_2935 | -
methionine oxidation (spontaneous) | Hydrogen peroxide + L-Methionine => H2O + L-Methionine Sulfoxide | cytosol | - | none (spontaneous) | -
L-methionine-S-oxide reductase | L-Methionine Sulfoxide + Reduced thioredoxin => H2O + L-Methionine + Oxidized thioredoxin | cytosol | 1.8.4.13, 1.8.4.14 | (ECP_4472 and ECP_2584) or (ECP_4472 and ECP_3973) | -
methionine oxidation 2 (spontaneous) | Hydrogen peroxide + L-Methionine => H2O + L-methionine-R-sulfoxide | cytosol | - | none (spontaneous) | -
L-methionine-R-sulfoxide reductase | L-methionine-R-sulfoxide + Reduced thioredoxin => H2O + L-Methionine + Oxidized thioredoxin | cytosol | 1.8.4.14 | (ECP_1726 and ECP_2584) or (ECP_1726 and ECP_3973) | -
homoserine O-succinyltransferase | L-Homoserine + Succinyl-CoA => CoA + O-Succinyl-L-homoserine | cytosol | 2.3.1.46 | ECP_4223 | -
O-succinylhomoserine lyase (L-cysteine) | L-Cysteine + O-Succinyl-L-homoserine => L-Cystathionine + H+ + Succinate | cytosol | 2.5.1.48 | ECP_4148 | -
cystathionine b-lyase | L-Cystathionine + H2O => L-Homocysteine + Ammonium + Pyruvate | cytosol | 4.4.1.8 | ECP_1566 or ECP_3091 | -

Genes: ECP_0169, ECP_1566, ECP_3091, ECP_4223, ECP_2935, ECP_4228, ECP_4023, ECP_4472, ECP_2584, ECP_3973, ECP_1726, ECP_2652, ECP_4148

Subsystem: Methionine Metabolism